Pathway: Purine metabolism - Lactobacillus acidophilus NCFM
KEGG pathway lac00230
Organism: Lactobacillus acidophilus NCFM (Prokaryotes > Bacteria > Bacilli > Lactobacillus)
Derived from the reference map by orthology, which does not show that the pathway is active here.
Class: Metabolism > Nucleotide metabolism

De novo purine biosynthesis, PRPP + glutamine => IMP (module M00048, complete in this genome)
1) 5-Phospho-alpha-D-ribose 1-diphosphate + L-Glutamine => 5-Phosphoribosylamine. 5-Phosphoribosylamine + Diphosphate + L-Glutamate <=> L-Glutamine + 5-Phospho-alpha-D-ribose 1-diphosphate + H2O (R01072, EC 2.4.2.14). Catalysed by amidophosphoribosyltransferase: purL (LBA1555).
2) 5-Phosphoribosylamine => 5'-Phosphoribosylglycinamide. ATP + 5-Phosphoribosylamine + Glycine <=> ADP + Orthophosphate + 5'-Phosphoribosylglycinamide (R04144, EC 6.3.4.13). Catalysed by phosphoribosylamine---glycine ligase: purD (LBA1551).
3) 5'-Phosphoribosylglycinamide => 5'-Phosphoribosyl-N-formylglycinamide. 10-Formyltetrahydrofolate + 5'-Phosphoribosylglycinamide <=> Tetrahydrofolate + 5'-Phosphoribosyl-N-formylglycinamide (R04325, EC 2.1.2.2). Catalysed by phosphoribosylglycinamide formyltransferase 1: purN (LBA1553).
4) 5'-Phosphoribosyl-N-formylglycinamide => 2-(Formamido)-N1-(5'-phosphoribosyl)acetamidine. ATP + 5'-Phosphoribosyl-N-formylglycinamide + L-Glutamine + H2O <=> ADP + Orthophosphate + 2-(Formamido)-N1-(5'-phosphoribosyl)acetamidine + L-Glutamate (R04463, EC 6.3.5.3). Catalysed by phosphoribosylformylglycinamidine synthase subunit PurS: purS (LBA1558); phosphoribosylformylglycinamidine synthase subunit PurQ / glutaminase: purQ (LBA1557); phosphoribosylformylglycinamidine synthase subunit PurL: purL (LBA1556).
5) 2-(Formamido)-N1-(5'-phosphoribosyl)acetamidine => Aminoimidazole ribotide. ATP + 2-(Formamido)-N1-(5'-phosphoribosyl)acetamidine <=> ADP + Orthophosphate + Aminoimidazole ribotide (R04208, EC 6.3.3.1). Catalysed by phosphoribosylformylglycinamidine cyclo-ligase: purM (LBA1554).
6) Aminoimidazole ribotide => 5-Carboxyamino-1-(5-phospho-D-ribosyl)imidazole. ATP + Aminoimidazole ribotide + HCO3- <=> ADP + Orthophosphate + 5-Carboxyamino-1-(5-phospho-D-ribosyl)imidazole (R07404, EC 6.3.4.18). Catalysed by 5-(carboxyamino)imidazole ribonucleotide synthase: purK (LBA1560).
7) 5-Carboxyamino-1-(5-phospho-D-ribosyl)imidazole <=> 1-(5-Phospho-D-ribosyl)-5-amino-4-imidazolecarboxylate (R07405, EC 5.4.99.18). Catalysed by 5-(carboxyamino)imidazole ribonucleotide mutase: purE (LBA1561).
8) 1-(5-Phospho-D-ribosyl)-5-amino-4-imidazolecarboxylate <=> 1-(5'-Phosphoribosyl)-5-amino-4-(N-succinocarboxamide)-imidazole. ATP + 1-(5-Phospho-D-ribosyl)-5-amino-4-imidazolecarboxylate + L-Aspartate <=> ADP + Orthophosphate + 1-(5'-Phosphoribosyl)-5-amino-4-(N-succinocarboxamide)-imidazole (R04591, EC 6.3.2.6). Catalysed by phosphoribosylaminoimidazole-succinocarboxamide synthase: purC (LBA1559).
9) 1-(5'-Phosphoribosyl)-5-amino-4-(N-succinocarboxamide)-imidazole <=> 1-(5'-Phosphoribosyl)-5-amino-4-imidazolecarboxamide. 1-(5'-Phosphoribosyl)-5-amino-4-(N-succinocarboxamide)-imidazole <=> Fumarate + 1-(5'-Phosphoribosyl)-5-amino-4-imidazolecarboxamide (R04559, EC 4.3.2.2). Catalysed by adenylosuccinate lyase: purB (LBA1891).
10) 1-(5'-Phosphoribosyl)-5-amino-4-imidazolecarboxamide => 1-(5'-Phosphoribosyl)-5-formamido-4-imidazolecarboxamide. 10-Formyltetrahydrofolate + 1-(5'-Phosphoribosyl)-5-amino-4-imidazolecarboxamide <=> Tetrahydrofolate + 1-(5'-Phosphoribosyl)-5-formamido-4-imidazolecarboxamide (R04560, EC 2.1.2.3). Catalysed by phosphoribosylaminoimidazolecarboxamide formyltransferase / IMP cyclohydrolase: purH (LBA1552).
11) 1-(5'-Phosphoribosyl)-5-formamido-4-imidazolecarboxamide <=> IMP. IMP + H2O <=> 1-(5'-Phosphoribosyl)-5-formamido-4-imidazolecarboxamide (R01127, EC 3.5.4.10). Catalysed by phosphoribosylaminoimidazolecarboxamide formyltransferase / IMP cyclohydrolase: purH.

Guanine ribonucleotide biosynthesis, IMP => GDP,GTP (module M00050, partly present)
1) IMP => Xanthosine 5'-phosphate. IMP + NAD+ + H2O <=> Xanthosine 5'-phosphate + NADH + H+ (R01130, EC 1.1.1.205). Catalysed by IMP dehydrogenase: LBA0199.
2) Xanthosine 5'-phosphate => GMP. ATP + Xanthosine 5'-phosphate + Ammonia <=> AMP + Diphosphate + GMP (R01230, EC 6.3.5.2). Catalysed by GMP synthase (glutamine-hydrolysing): LBA0245. Alternatively: ATP + Xanthosine 5'-phosphate + L-Glutamine + H2O <=> AMP + Diphosphate + GMP + L-Glutamate (R01231, EC 6.3.5.2). Catalysed by GMP synthase (glutamine-hydrolysing): LBA0245.
3) GMP <=> GDP. ATP + GMP <=> ADP + GDP (R00332, EC 2.7.4.8). Catalysed by guanylate kinase: LBA1325, LBA1745.
4) GDP <=> GTP. Reaction R00330. No gene is listed for this step.

Adenine ribonucleotide biosynthesis, IMP => ADP,ATP (module M00049, partly present)
1) IMP => N6-(1,2-Dicarboxyethyl)-AMP. GTP + IMP + L-Aspartate <=> GDP + Orthophosphate + N6-(1,2-Dicarboxyethyl)-AMP (R01135, EC 6.3.4.4). Catalysed by adenylosuccinate synthase: purA (LBA1892).
2) N6-(1,2-Dicarboxyethyl)-AMP => AMP. N6-(1,2-Dicarboxyethyl)-AMP <=> Fumarate + AMP (R01083, EC 4.3.2.2). Catalysed by adenylosuccinate lyase: purB.
3) AMP <=> ADP. ATP + AMP <=> 2 ADP (R00127, EC 2.7.4.3). Catalysed by adenylate kinase: LBA0312.
4) ADP <=> ATP. Reaction R00331. No gene is listed for this step.

Further reactions
  Adenosine => Inosine. Adenosine + H2O <=> Inosine + Ammonia (R01560, EC 3.5.4.4). Catalysed by adenosine deaminase: LBA1535.
  D-Ribose 5-phosphate => 5-Phospho-alpha-D-ribose 1-diphosphate. ATP + D-Ribose 5-phosphate <=> AMP + 5-Phospho-alpha-D-ribose 1-diphosphate (R01049, EC 2.7.6.1). Catalysed by ribose-phosphate pyrophosphokinase: LBA0131, prsA (LBA0224).
  1-(5'-Phosphoribosyl)-5-amino-4-imidazolecarboxamide <=> 5-Amino-4-imidazolecarboxyamide. 1-(5'-Phosphoribosyl)-5-amino-4-imidazolecarboxamide + Diphosphate <=> 5-Amino-4-imidazolecarboxyamide + 5-Phospho-alpha-D-ribose 1-diphosphate (R04378, EC 2.4.2.7). Catalysed by adenine phosphoribosyltransferase: aprT (LBA1242).
  Hypoxanthine => IMP. IMP + Diphosphate <=> Hypoxanthine + 5-Phospho-alpha-D-ribose 1-diphosphate (R01132, EC 2.4.2.8). Catalysed by hypoxanthine phosphoribosyltransferase: hprT (LBA0613).
  Deoxyadenosine => dAMP. ATP + Deoxyadenosine <=> ADP + dAMP (R02089, EC 2.7.1.76). Catalysed by deoxyadenosine kinase: LBA1949.
  dAMP <=> dADP. ATP + dAMP <=> ADP + dADP (R01547, EC 2.7.4.3). Catalysed by adenylate kinase: LBA0312.
  Deoxyadenosine => Deoxyinosine. Deoxyadenosine + H2O <=> Deoxyinosine + Ammonia (R02556, EC 3.5.4.4). Catalysed by adenosine deaminase: LBA1535.
  AMP <=> Adenine. AMP + Diphosphate <=> Adenine + 5-Phospho-alpha-D-ribose 1-diphosphate (R00190, EC 2.4.2.7). Catalysed by adenine phosphoribosyltransferase: aprT.
  Xanthine => Xanthosine 5'-phosphate. Xanthosine 5'-phosphate + Diphosphate <=> Xanthine + 5-Phospho-alpha-D-ribose 1-diphosphate (R02142, EC 2.4.2.22, 2.4.2.8). Catalysed by hypoxanthine phosphoribosyltransferase: hprT; xanthine phosphoribosyltransferase: LBA0240.
  ADP => dADP. dADP + Thioredoxin disulfide + H2O <=> Thioredoxin + ADP (R02017, EC 1.17.4.1). Catalysed by ribonucleoside-diphosphate reductase beta chain: LBA1750.
  P1,P4-Bis(5'-adenosyl)tetraphosphate => ATP. P1,P4-Bis(5'-adenosyl)tetraphosphate + H2O <=> ATP + AMP (R00184, EC 3.6.1.17). Catalysed by bis(5'-nucleosidyl)-tetraphosphatase: mutT (LBA0465).
  ATP => dATP. dATP + Thioredoxin disulfide + H2O <=> ATP + Thioredoxin (R02014, EC 1.17.4.2). Catalysed by ribonucleoside-triphosphate reductase (thioredoxin): LBA0041.
  ATP => dATP. ATP + Formate <=> dATP + CO2 + H2O (R11634, EC 1.1.98.6). Catalysed by ribonucleoside-triphosphate reductase (formate): LBA0160.
  GMP => IMP. IMP + Ammonia + NADP+ <=> GMP + NADPH + H+ (R01134, EC 1.7.1.7). Catalysed by GMP reductase: LBA1893.
  Guanine => GMP. GMP + Diphosphate <=> Guanine + 5-Phospho-alpha-D-ribose 1-diphosphate (R01229, EC 2.4.2.22, 2.4.2.8). Catalysed by hypoxanthine phosphoribosyltransferase: hprT; xanthine phosphoribosyltransferase: LBA0240.
  GDP => dGDP. dGDP + Thioredoxin disulfide + H2O <=> GDP + Thioredoxin (R02019, EC 1.17.4.1). Catalysed by ribonucleoside-diphosphate reductase beta chain: LBA1750.
  dGTP => dGMP. dGTP + H2O <=> dGMP + Diphosphate (R01855, EC 3.6.1.-). Catalysed by XTP/dITP diphosphohydrolase: LBA0426.
  Deoxyguanosine <=> dGMP. ATP + Deoxyguanosine <=> ADP + dGMP (R01967, EC 2.7.1.113). Catalysed by deoxyguanosine kinase: LBA1950.
  dGMP <=> dGDP. ATP + dGMP <=> ADP + dGDP (R02090, EC 2.7.4.8). Catalysed by guanylate kinase: LBA1325, LBA1745.
  N6-Succino-2-amino-2'-deoxyadenylate => dZMP. N6-Succino-2-amino-2'-deoxyadenylate <=> dZMP + Fumarate (R12851, EC 4.3.2.2). Catalysed by adenylosuccinate lyase: purB.
  dZMP => dZDP. dZMP + ATP <=> dZDP + ADP (R12852, EC 2.7.4.8). Catalysed by guanylate kinase: LBA1325, LBA1745.
  GTP => Guanosine 3'-diphosphate 5'-triphosphate. ATP + GTP <=> AMP + Guanosine 3'-diphosphate 5'-triphosphate (R00429, EC 2.7.6.5). Catalysed by GTP diphosphokinase / guanosine-3',5'-bis(diphosphate) 3'-diphosphatase: relA (LBA0932); GTP pyrophosphokinase: LBA0646, LBA1432.
  Guanosine 3',5'-bis(diphosphate) <=> GDP. Guanosine 3',5'-bis(diphosphate) + H2O <=> GDP + Diphosphate (R00336, EC 3.1.7.2). Catalysed by GTP diphosphokinase / guanosine-3',5'-bis(diphosphate) 3'-diphosphatase: relA.
  GTP => P1,P4-Bis(5'-guanosyl) tetraphosphate. P1,P4-Bis(5'-guanosyl) tetraphosphate + H2O <=> GTP + GMP (R01232, EC 3.6.1.17). Catalysed by bis(5'-nucleosidyl)-tetraphosphatase: mutT.
  GTP => dGTP. dGTP + Thioredoxin disulfide + H2O <=> GTP + Thioredoxin (R02020, EC 1.17.4.2). Catalysed by ribonucleoside-triphosphate reductase (thioredoxin): LBA0041.
  GTP => dGTP. GTP + Formate <=> dGTP + CO2 + H2O (R11633, EC 1.1.98.6). Catalysed by ribonucleoside-triphosphate reductase (formate): LBA0160.
  ITP => IMP. ITP + H2O <=> IMP + Diphosphate (R00720, EC 3.6.1.66). Catalysed by XTP/dITP diphosphohydrolase: LBA0426.
  ADP-ribose => D-Ribose 5-phosphate. ADP-ribose + H2O <=> AMP + D-Ribose 5-phosphate (R01054, EC 3.6.1.13, 3.6.1.-). Catalysed by ADP-ribose diphosphatase: LBA0819.
  alpha-D-Ribose 1-phosphate <=> D-Ribose 5-phosphate (R01057, EC 5.4.2.2). Catalysed by phosphoglucomutase: LBA0687.
  P1,P4-Bis(5'-xanthosyl) tetraphosphate => XTP. P1,P4-Bis(5'-xanthosyl) tetraphosphate + H2O <=> XTP + Xanthosine 5'-phosphate (R02805, EC 3.6.1.17). Catalysed by bis(5'-nucleosidyl)-tetraphosphatase: mutT.
  XTP => Xanthosine 5'-phosphate. XTP + H2O <=> Xanthosine 5'-phosphate + Diphosphate (R02720, EC 3.6.1.66). Catalysed by XTP/dITP diphosphohydrolase: LBA0426.
  dITP => 2'-Deoxyinosine 5'-phosphate. dITP + H2O <=> 2'-Deoxyinosine 5'-phosphate + Diphosphate (R03531, EC 3.6.1.66). Catalysed by XTP/dITP diphosphohydrolase: LBA0426.
  2',3'-Cyclic AMP => 3'-AMP. 2',3'-Cyclic AMP + H2O <=> 3'-AMP (R03537, EC 3.1.4.16). Catalysed by 2',3'-cyclic-nucleotide 2'-phosphodiesterase / 3'-nucleotidase: yfkN (LBA0953).
  3'-AMP => Adenosine. 3'-AMP + H2O <=> Adenosine + Orthophosphate (R01562, EC 3.1.3.6). Catalysed by 2',3'-cyclic-nucleotide 2'-phosphodiesterase / 3'-nucleotidase: yfkN.
  2',3'-Cyclic GMP => Guanosine 3'-phosphate. 2',3'-Cyclic GMP + H2O <=> Guanosine 3'-phosphate (R05135, EC 3.1.4.16). Catalysed by 2',3'-cyclic-nucleotide 2'-phosphodiesterase / 3'-nucleotidase: yfkN.
  Guanosine 3'-phosphate => Guanosine. Guanosine 3'-phosphate + H2O <=> Guanosine + Orthophosphate (R02148, EC 3.1.3.6). Catalysed by 2',3'-cyclic-nucleotide 2'-phosphodiesterase / 3'-nucleotidase: yfkN.

Modules complete in this genome
  De novo purine biosynthesis, PRPP + glutamine => IMP (M00048)
  PRPP biosynthesis, ribose-5P => PRPP (M00005)
